Model Exported from COBRA Toolbox (beggi9/ElAA4): genome-scale metabolic model of an organism or community that the file does not name
File iBT502.xml in the GitHub repository beggi9/ElAA4.

The model has 512 reactions, 475 metabolites and 502 genes. Metabolites by compartment: cytoplasm 413, periplasm 38, extracellular 24.

Subsystems (reactions, genes):
- Cofactor and Prosthetic Group Biosynthesis: 88, 84
- Cell Envelope Biosynthesis: 54, 28
- Nucleotide Salvage Pathway: 37, 36
- Lipopolysaccharide Biosynthesis / Recycling: 30, 25
- Inorganic Ion Transport and Metabolism: 24, 29
- Exchange and demand reactions: 24, 0
- Transport, Outer Membrane Porin: 23, 7
- Transport, Inner Membrane: 23, 26
- Purine and Pyrimidine Biosynthesis: 22, 20
- Tyrosine, Tryptophan, and Phenylalanine Metabolism: 17, 19
- Arginine and Proline Metabolism: 16, 19
- Valine, Leucine, and Isoleucine Metabolism: 16, 14
- Unassigned: 13, 31
- Threonine and Lysine Metabolism: 12, 17
- Glycolysis/Gluconeogenesis: 11, 17
- Methionine Metabolism: 10, 12
- Histidine Metabolism: 10, 9
- Citric Acid Cycle: 9, 14
- Glycerophospholipid Metabolism: 8, 10
- Folate Metabolism: 8, 8
- Pentose Phosphate Pathway: 8, 10
- Cysteine Metabolism: 7, 13
- Oxidative Phosphorylation: 7, 33
- Glycine and Serine Metabolism: 6, 5
- Membrane Lipid Metabolism: 6, 9
- Alternate Carbon Metabolism: 5, 8
- Anaplerotic Reactions: 4, 6
- Alanine and Aspartate Metabolism: 3, 6
- Glutamate Metabolism: 3, 4
- Pyruvate Metabolism: 2, 4
- Glyoxylate Metabolism: 2, 2
- Murein Biosynthesis: 2, 9
- Nitrogen Metabolism: 1, 1
- tRNA Charging: 1, 1

Biomass reaction Biomass: 70.4555 H2O [cytoplasm] + 75.7126 ATP [cytoplasm] + 0.000223333 Menaquinol 8 [cytoplasm] + 0.00183133 Nicotinamide adenine dinucleotide [cytoplasm] + 0.000223333 S-Adenosyl-L-methionine [cytoplasm] + 0.000223333 Ubiquinol-8 [cytoplasm] + 0.285551 L-Glutamate [cytoplasm] + 0.000223333 2-Demethylmenaquinol 8 [cytoplasm] + 0.0005762 Coenzyme A [cytoplasm] + 0.138712 L-Tyrosine [cytoplasm] + 0.000446667 Nicotinamide adenine dinucleotide phosphate [cytoplasm] + 0.297744 L-Serine [cytoplasm] + 0.215972 GTP [cytoplasm] + 0.268672 L-Aspartate [cytoplasm] + 0.0233578 Phosphatidylglycerol (dihexadecanoyl, n-C16:0) [periplasm] + 0.283099 L-Threonine [cytoplasm] + 0.211314 L-Lysine [cytoplasm] + 0.188824 L-Asparagine [cytoplasm] + 0.221276 L-Glutamine [cytoplasm] + 0.384705 Glycine [cytoplasm] + 0.00674427 Spermidine [cytoplasm] + 0.000223333 Flavin adenine dinucleotide oxidized [cytoplasm] + 0.142877 CTP [cytoplasm] + 0.000702799 Manganese [cytoplasm] + 0.125551 UTP [cytoplasm] + 0.0257843 DGTP [cytoplasm] + 0.000223333 10-Formyltetrahydrofolate [cytoplasm] + 0.000223333 5,6,7,8-Tetrahydrofolate [cytoplasm] + 0.0257307 DTTP [cytoplasm] + 0.0257843 DCTP [cytoplasm] + 0.00682518 Fe2+ [cytoplasm] + 0.000223333 Protoheme [cytoplasm] + 0.0257307 DATP [cytoplasm] + 0.504715 L-Alanine [cytoplasm] + 0.0134953 Two disacharide linked murein units, pentapeptide crosslinked tetrapeptide (A2pm->D-ala) (middle of chain) [periplasm] + 0.0332705 Putrescine [cytoplasm] + 0.00529084 Calcium [cytoplasm] + 5.53526e-05 Undecaprenyl diphosphate [cytoplasm] + 0.00529084 Chloride [cytoplasm] + 2.64542e-05 [2Fe-2S] iron-sulfur cluster [cytoplasm] + 0.000264542 [4Fe-4S] iron-sulfur cluster [cytoplasm] + 0.547813 L-Leucine [cytoplasm] + 0.00034655 Zinc [cytoplasm] + 0.0526251 L-Cysteine [cytoplasm] + 0.228133 L-Proline [cytoplasm] + 7.05445e-06 Molybdate [cytoplasm] + 2.55724e-05 Co2+ [cytoplasm] + 0.000223333 5,10-Methylenetetrahydrofolate [cytoplasm] + 0.000720435 Copper [cytoplasm] + 0.000223333 Reduced glutathione [cytoplasm] + 0.197612 L-Phenylalanine [cytoplasm] + 0.288389 L-Arginine [cytoplasm] + 0.000223333 Thiamine diphosphate [cytoplasm] + 0.000223333 Pyridoxal 5'-phosphate [cytoplasm] + 0.2872 L-Isoleucine [cytoplasm] + 0.141178 L-Methionine [cytoplasm] + 0.157546 Glycogen [cytoplasm] + 0.000223333 Riboflavin [cytoplasm] + 0.0973266 Phosphatidylethanolamine (dihexadecanoyl, n-C16:0) [periplasm] + 0.00440903 Sulfate [cytoplasm] + 0.000223333 5-Methyltetrahydrofolate [cytoplasm] + 0.00793625 Iron (Fe3+) [cytoplasm] + 0.0793482 L-Tryptophan [cytoplasm] + 2e-06 Biotin [cytoplasm] + 0.00832876 Core oligosaccharide lipid A [cytoplasm] + 0.00648836 Cardiolipin (tetrahexadecanoyl, n-C16:0) [periplasm] + 0.00881806 Magnesium [cytoplasm] + 0.116311 L-Histidine [cytoplasm] + 0.000223333 Siroheme [cytoplasm] + 0.371278 L-Valine [cytoplasm] + 0.198406 Potassium [cytoplasm] => 75.55 H+ [cytoplasm] + 0.75 Diphosphate [cytoplasm] + 75.55 ADP [cytoplasm] + 75.5456 Phosphate [cytoplasm]